Lipopolysaccharide Biosynthesis / Recycling in Pantoea ananatis LMG 20103
Subsystem of KBase model GCF_000025405.2, a genome-scale metabolic model of Pantoea ananatis LMG 20103. It holds 10 reactions and 2 genes.
The model file names no subsystems; reactions are grouped by the subsystem or pathway that their identifiers have in BiGG, VMH, KEGG or MetaCyc, so a group may be only a fragment of its pathway.

1. LPS heptose kinase I (LPS core synthesis)
   ATP + heptosyl-heptosyl-kdo2-lipidA => ADP + 4 H+ + phospho-heptosyl-heptosyl-kdo2-lipidA  (cytosol)

2. heptosyltransferase III (LPS core synthesis)
   ADP-L-glycero-D-manno-heptose + phospho-heptosyl-heptosyl-kdo2-lipidA <=> ADP + heptosyl-phospho-heptosyl-heptosyl-kdo2-lipidA  (cytosol)
   Genes: PANA_RS19805

3. LPS heptose kinase II (LPS core synthesis)
   ATP + heptosyl-phospho-heptosyl-heptosyl-kdo2-lipidA => ADP + H+ + phospho-heptosyl-phospho-heptosyl-heptosyl-kdo2-lipidA  (cytosol)

4. 3-deoxy-D-manno-octulosonic acid transferase III (LPS core biosynthesis)
   CMP-KDO + phospho-heptosyl-phospho-heptosyl-heptosyl-kdo2-lipidA => CMP + H+ + kdo-phospho-heptosyl-phospho-heptosyl-heptosyl-kdo2-lipidA  (cytosol)

5. rhamnosyltransferase I (LPS core biosynthesis)
   4 H+ + dTDP-rhamnose + kdo-phospho-heptosyl-phospho-heptosyl-heptosyl-kdo2-lipidA => dTDP + inner core oligosaccharide lipid A  (cytosol)

6. glucosyltransferase I (LPS core synthesis)
   UDP-glucose + inner core oligosaccharide lipid A <=> UDP + 4 H+ + glucosyl-inner core oligosaccharide lipid A  (cytosol)
   Genes: PANA_RS19810

7. galactosyltransferase I (LPS core synthesis)
   UDP-glucose + glucosyl-inner core oligosaccharide lipid A => UDP + galactosyl-glucosyl-inner core oligosaccharide lipid A  (cytosol)

8. glucosyltransferase II (LPS core synthesis)
   UDP-glucose + galactosyl-glucosyl-inner core oligosaccharide lipid A => UDP + glucosyl-galactosyl-glucosyl-inner core oligosaccharide lipid A  (cytosol)

9. glucosyltransferase III (LPS core synthesis)
   UDP-glucose + glucosyl-galactosyl-glucosyl-inner core oligosaccharide lipid A => UDP + glucosyl-glucosyl-galactosyl-glucosyl-inner core oligosaccharide lipid A  (cytosol)

10. heptosyltransferase IV (LPS core synthesis)
   ADP-L-glycero-D-manno-heptose + glucosyl-glucosyl-galactosyl-glucosyl-inner core oligosaccharide lipid A => ADP + core oligosaccharide lipid A  (cytosol)